# Fatty Acid Biosynthesis (SMP0431367)

Organism: Yersinia pseudotuberculosis IP 32953
Category: Metabolite Pathway / Metabolic
Propagated by homology from SMP0000919

## Summary
The fatty acid biosynthesis starts from acetyl-CoA reacting either with a holo-[acp] through a 3-oxoacyl-[acp] synthase 3 resulting in an acetyl-[acp] or react with hydrogen carbonate through an ATP driven acetyl-CoA carboxylase resulting in a malonyl-CoA. Malonyl-CoA reacts with a holo-acp] through a malonyl-CoA-ACP transacylase resulting in a malonyl-[acp]. This compound can react with a KASI protein resulting in an acetyl-[acp]. A malonyl-[acp] can also react with an acetyl-[acp] through KASI and KASII or with acetyl-CoA through a beta-ketoacyl-ACP synthase to produce an acetoacetyl-[acp]. An acetoacetyl-[acp] is also known as a 3-oxoacyl-[acp]. A 3-oxoacyl-[acp] is reduced through a NDPH mediated 3-oxoacyl-[acp] reductase resulting in a (3R)-3-hydroxyacyl-[acp] (R3 hydroxydecanoyl-[acp]) which can either join the fatty acid metabolism, be dehydrated by an 3R-hydroxymyristoyl-[acp] dehydratase to produce a trans-2-enoyl-[acp] or be dehydrated by a hydroxydecanoyl-[acp] to produce a trans-delta2 decenoyl-[acp]. Trans-2-enoyl-[acp] is reduced by a NADH driven enoyl-[acp] reductase resulting in a 2,3,4-saturated fatty acyl-[acp]. This product then reacts with malonyl-[acp] through KASI and KASII resulting in a holo-acyl carrier protein and a 3- oxoacyl-[acp]. Trans-delta2 decenoyl-[acp] reacts with a 3-hydroxydecanoyl-[acp] dehydrase producing a cis-delta 3-decenoyl-ACP. This product then reacts with KASI to produce a 3-oxo-cis-delta5-dodecenoyl-[acp], which in turn is reduced by a NADPH driven 3-oxoacyl-[acp] resulting in a 3R-hydroxy cis delta5-dodecenoyl-acp. This product is dehydrated by a (3R)-hydroxymyristoyl-[acp] dehydratase resulting in a trans-delta 3- cis-delta 5-dodecenoyl-[acp] which in turn is reduced by a NADH driven enoyl-[acp] reductase resulting in a cis-delta5-dodecenoyl-acp which becomes a metabolite of fatty acid metabolism